The Consensus Genome-Scale Metabolic Model of Yeast (hongzhonglu/digital_cell_course): Biosynthesis of unsaturated fatty acids
Organism: Saccharomyces cerevisiae S288C
24 reactions and 6 genes.

- lauroyl-CoA + malonyl-CoA + H+ -> CO2 + CoA + 3-oxotetradecanoyl-CoA in the endoplasmic reticulum membrane. elongase I (3-oxotetradecanoyl-CoA) (EC 2.3.1.199), encoded by ELO1. PMID 22345606.
- (S)-3-hydroxytetradecanoyl-CoA <-> H2O + trans-tetradec-2-enoyl-CoA in the endoplasmic reticulum membrane. B-hydroxyacyl-CoA dehydratase (trans-tetradec-2-enoyl-CoA) (EC 4.2.1.134), encoded by PHS1. PMID 22345606.
- H+ + NADPH + trans-tetradec-2-enoyl-CoA -> myristoyl-CoA + NADP(+) in the endoplasmic reticulum membrane. trans-2-enoyl-CoA reductase (n-C14:0CoA) (EC 1.3.1.93), encoded by TSC13. PMID 22345606.
- malonyl-CoA + H+ + myristoyl-CoA -> CO2 + CoA + 3-oxopalmitoyl-CoA in the endoplasmic reticulum membrane. elongase I (3-oxopalmitoyl-CoA) (EC 2.3.1.199), encoded by ELO1. PMID 22345606.
- (S)-3-hydroxypalmitoyl-CoA <-> H2O + trans-hexadec-2-enoyl-CoA in the endoplasmic reticulum membrane. B-hydroxyacyl-CoA dehydratase (trans-hexadec-2-enoyl-CoA) (EC 4.2.1.134), encoded by PHS1. PMID 22345606.
- H+ + NADPH + trans-hexadec-2-enoyl-CoA -> palmitoyl-CoA + NADP(+) in the endoplasmic reticulum membrane. trans-2-enoyl-CoA reductase (n-C16:0CoA) (EC 1.3.1.93), encoded by TSC13. PMID 22345606.
- malonyl-CoA + H+ + palmitoyl-CoA -> CO2 + CoA + 3-oxooctadecanoyl-CoA in the endoplasmic reticulum membrane. elongase II (3-oxooctadecanoyl-CoA) (EC 2.3.1.199), encoded by ELO2. PMID 22345606.
- H+ + palmitoyl-CoA + oxygen + NADH -> 2 H2O + palmitoleoyl-CoA(4-) + NAD in the endoplasmic reticulum membrane. palmitoyl-CoA desaturase (n-C16:0CoA -> n-C16:1CoA), ER membrane (EC 1.14.19.1), encoded by OLE1. PMID 22345606.
- 3-hydroxyoctadecanoyl-CoA <-> H2O + trans-octadec-2-enoyl-CoA in the endoplasmic reticulum membrane. B-hydroxyacyl-CoA dehydratase (trans-octadec-2-enoyl-CoA) (EC 4.2.1.134), encoded by PHS1. PMID 22345606.
- H+ + NADPH + trans-octadec-2-enoyl-CoA -> stearoyl-CoA + NADP(+) in the endoplasmic reticulum membrane. trans-2-enoyl-CoA reductase (n-C18:0CoA) (EC 1.3.1.93), encoded by TSC13. PMID 22345606.
- malonyl-CoA + H+ + stearoyl-CoA -> CO2 + CoA + 3-oxoicosanoyl-CoA in the endoplasmic reticulum membrane. elongase II or III (3-oxoicosanoyl-CoA) (EC 2.3.1.199), encoded by ELO2 or ELO3. PMID 22345606.
- H+ + stearoyl-CoA + oxygen + NADH -> 2 H2O + NAD + oleoyl-CoA in the endoplasmic reticulum membrane. stearoyl-CoA desaturase (n-C18:0CoA -> n-C18:1CoA), ER membrane (EC 1.14.19.1), encoded by OLE1. PMID 22345606.
- 3-hydroxyicosanoyl-CoA <-> H2O + trans-icos-2-enoyl-CoA in the endoplasmic reticulum membrane. B-hydroxyacyl-CoA dehydratase (trans-icos-2-enoyl-CoA) (EC 4.2.1.134), encoded by PHS1. PMID 22345606.
- H+ + NADPH + trans-icos-2-enoyl-CoA -> icosanoyl-CoA + NADP(+) in the endoplasmic reticulum membrane. trans-2-enoyl-CoA reductase (n-C20:0CoA) (EC 1.3.1.93), encoded by TSC13. PMID 22345606.
- malonyl-CoA + H+ + icosanoyl-CoA -> CO2 + CoA + 3-oxodocosanoyl-CoA in the endoplasmic reticulum membrane. elongase II or III (3-oxodocosanoyl-CoA) (EC 2.3.1.199), encoded by ELO2 or ELO3. PMID 22345606.
- 3-hydroxydocosanoyl-CoA <-> H2O + trans-docos-2-enoyl-CoA in the endoplasmic reticulum membrane. B-hydroxyacyl-CoA dehydratase (trans-docos-2-enoyl-CoA) (EC 4.2.1.134), encoded by PHS1. PMID 22345606.
- H+ + NADPH + trans-docos-2-enoyl-CoA -> docosanoyl-CoA + NADP(+) in the endoplasmic reticulum membrane. trans-2-enoyl-CoA reductase (n-C22:0CoA) (EC 1.3.1.93), encoded by TSC13. PMID 22345606.
- malonyl-CoA + H+ + docosanoyl-CoA -> CO2 + CoA + 3-oxotetracosanoyl-CoA in the endoplasmic reticulum membrane. elongase II or III (3-oxotetracosanoyl-CoA) (EC 2.3.1.199), encoded by ELO2 or ELO3. PMID 22345606.
- 3-hydroxytetracosanoyl-CoA -> H2O + trans-tetracos-2-enoyl-CoA in the endoplasmic reticulum membrane. B-hydroxyacyl-CoA dehydratase (trans-tetracos-2-enoyl-CoA) (EC 4.2.1.134), encoded by PHS1. PMID 22345606. MetaNetX ID curated (PR #220) | rxnDirection curated (PR #227)
- H+ + NADPH + trans-tetracos-2-enoyl-CoA -> tetracosanoyl-CoA + NADP(+) in the endoplasmic reticulum membrane. trans-2-enoyl-CoA reductase (n-C24:0CoA) (EC 1.3.1.93), encoded by TSC13. PMID 22345606.
- malonyl-CoA + H+ + tetracosanoyl-CoA -> CO2 + CoA + 3-oxohexacosanoyl-CoA in the endoplasmic reticulum membrane. elongase III (3-oxohexacosanoyl-CoA) (EC 2.3.1.199), encoded by ELO3. PMID 22345606.
- (S)-3-hydroxyhexacosanoyl-CoA <-> H2O + trans-hexacos-2-enoyl-CoA in the endoplasmic reticulum membrane. B-hydroxyacyl-CoA dehydratase (trans-hexacos-2-enoyl-CoA) (EC 4.2.1.134), encoded by PHS1. PMID 22345606.
- H+ + NADPH + trans-hexacos-2-enoyl-CoA -> NADP(+) + hexacosanoyl-CoA in the endoplasmic reticulum membrane. trans-2-enoyl-CoA reductase (n-C26:0CoA) (EC 1.3.1.93), encoded by TSC13. PMID 22345606.
- H2O + trans-2,cis-9-octadecadienoyl-CoA -> CoA + H+ + (9Z,12Z)-octadecadienoate in the cytoplasm. palmitoyl-CoA hydrolase (EC 3.1.2.-, 3.1.2.2), no gene assigned. metabolites observed in metabolomics data (PR #156)